A KEGG organism pathway
Organism: Actinobacillus genomosp. 2 (Prokaryotes > Bacteria > other Gammaproteobacteria > Actinobacillus)
The steps and any description are KEGG's general ones. This genome's genes are matched to them by orthology.

Reactions:
  Digalactosylceramide => Galactosylceramide. Digalactosylceramide + H2O <=> Galactosylceramide + D-Galactose (R04019, EC 3.2.1.22). Catalysed by alpha-galactosidase: NYR60_03760.
  Lactosylceramide => Glucosylceramide. Lactosylceramide + H2O <=> Glucosylceramide + D-Galactose (R03355, EC 3.2.1.23). Catalysed by beta-galactosidase: NYR60_03780.
  alpha-D-Galactosyl-(1->4)-beta-D-galactosyl-(1->4)-beta-D-glucosyl-(1<->1)-ceramide => Lactosylceramide. alpha-D-Galactosyl-(1->4)-beta-D-galactosyl-(1->4)-beta-D-glucosyl-(1<->1)-ceramide + H2O <=> D-Galactose + Lactosylceramide (R03618, EC 3.2.1.22). Catalysed by alpha-galactosidase: NYR60_03760.

The pathway described above: Sphingolipid metabolism - Actinobacillus genomosp. 2
KEGG pathway agk00600
Class: Metabolism > Lipid metabolism
